One subsystem of Bacteria_sp_5 (MetabioinfomicsLab/Sanguineti_2025_code), a genome-scale metabolic model of an organism or community that the file does not name: 6 reactions and 4 genes.

reaction | equation | compartment | EC | gene rule | PMID
L-Glutamate:ammonia ligase (ADP-forming) | NH3 + ATP + L-Glutamate => Phosphate + H+ + ADP + L-Glutamine | cytosol | 6.3.1.2 | mca_mca_bin_89263_contig_84514_591_4 | -
glutamate racemase | L-Glutamate <=> D-Glutamate | cytosol | 5.1.1.3 | mca_mca_bin_89263_contig_97926_538_1275 | -
UDP-N-acetylmuramoyl-L-alanine:D-glutamate ligase(ADP-forming) | ATP + D-Glutamate + UDP-N-acetylmuramoyl-L-alanine => Phosphate + H+ + ADP + UDP-N-acetylmuramoyl-L-alanyl-D-glutamate | cytosol | 6.3.2.9 | mca_mca_bin_89263_contig_160949_255_1574 | -
UTP:N-acetyl-alpha-D-glucosamine-1-phosphate uridylyltransferase | UTP + N-Acetyl-D-glucosamine1-phosphate <=> PPi + UDP-N-acetylglucosamine | cytosol | 2.7.7.23 | mca_mca_bin_89263_contig_117464_177_1190 | -
glutamine synthetase, putative | NH3 + ATP + Undecaprenyl-diphospho-N-acetylmuramoyl-(N-acetylglucosamine)-L-alanyl-D-glutamyl-L-lysyl-D-alanyl-D-alanine => Phosphate + H+ + ADP + Undecaprenyl-diphospho-N-acetylmuramoyl-(N-acetylglucosamine)-L-alanyl-D-glutaminyl-L-lysyl-D-alanyl-D-alanine | cytosol | 6.3.1.2 | mca_mca_bin_89263_contig_84514_591_4 | -
glutamine synthetase, putative | NH3 + ATP + Undecaprenyl-diphospho-N-acetylmuramoyl--N-acetylglucosamine-L-ala-D-glu-meso-2-6-diaminopimeloyl-D-ala-D-ala => Phosphate + H+ + ADP + Undecaprenyl-diphospho-N-acetylmuramoyl-(N-acetylglucosamine)-L-alanyl-D-glutaminyl-meso-2,6-diaminopimeloyl-D-alanyl-D-alanine | cytosol | 6.3.1.2 | mca_mca_bin_89263_contig_84514_591_4 | -

Subsystem: seed.pwy147